A KEGG organism pathway
Organism: Klebsiella aerogenes EA1509E (Prokaryotes > Bacteria > Enterobacteria > Klebsiella)
Projected from a reference pathway through KEGG orthologs, so not all of it need apply to this organism.

## Reaction sequence 1
(1) Putrescine => gamma-L-Glutamylputrescine. ATP + L-Glutamate + Putrescine <=> ADP + Orthophosphate + gamma-L-Glutamylputrescine (R07414, EC 6.3.1.11). Catalysed by gamma-glutamylputrescine synthase: CCG30720.
(2) gamma-L-Glutamylputrescine => gamma-Glutamyl-gamma-aminobutyraldehyde. gamma-L-Glutamylputrescine + H2O + Oxygen <=> gamma-Glutamyl-gamma-aminobutyraldehyde + Ammonia + Hydrogen peroxide (R07415, EC 1.4.3.-). Catalysed by gamma-glutamylputrescine oxidase: CCG30724, CCG31294.
(3) gamma-Glutamyl-gamma-aminobutyraldehyde => 4-(L-gamma-Glutamylamino)butanoate. gamma-Glutamyl-gamma-aminobutyraldehyde + NAD+ + H2O <=> 4-(L-gamma-Glutamylamino)butanoate + NADH + H+ (R07417, EC 1.2.1.99). Catalysed by 4-(gamma-glutamylamino)butanal dehydrogenase: CCG30723, CCG33302. Alternatively: gamma-Glutamyl-gamma-aminobutyraldehyde + NADP+ + H2O <=> 4-(L-gamma-Glutamylamino)butanoate + NADPH + H+ (R07418, EC 1.2.1.99). Catalysed by 4-(gamma-glutamylamino)butanal dehydrogenase: CCG30723, CCG33302.
(4) 4-(L-gamma-Glutamylamino)butanoate => 4-Aminobutanoate. 4-(L-gamma-Glutamylamino)butanoate + H2O <=> 4-Aminobutanoate + L-Glutamate (R07419, EC 3.5.1.94). Catalysed by gamma-glutamyl-gamma-aminobutyrate hydrolase: CCG30721.

## Reaction sequence 2
(1) L-Arginine => N2-Succinyl-L-arginine. Succinyl-CoA + L-Arginine <=> CoA + N2-Succinyl-L-arginine (R00832, EC 2.3.1.109). Catalysed by arginine N-succinyltransferase: CCG29618, CCG29800.
(2) N2-Succinyl-L-arginine => N2-Succinyl-L-ornithine. N2-Succinyl-L-arginine + 2 H2O <=> N2-Succinyl-L-ornithine + CO2 + 2 Ammonia (R04189, EC 3.5.3.23). Catalysed by succinylarginine dihydrolase: CCG29802.
(3) N2-Succinyl-L-ornithine => N-Succinyl-L-glutamate 5-semialdehyde. N2-Succinyl-L-ornithine + 2-Oxoglutarate <=> N-Succinyl-L-glutamate 5-semialdehyde + L-Glutamate (R04217, EC 2.6.1.81). Catalysed by succinylornithine aminotransferase: CCG29617, CCG29799.
(4) N-Succinyl-L-glutamate 5-semialdehyde => N-Succinyl-L-glutamate. N-Succinyl-L-glutamate 5-semialdehyde + NAD+ + H2O <=> N-Succinyl-L-glutamate + NADH + H+ (R05049, EC 1.2.1.71). Catalysed by succinylglutamic semialdehyde dehydrogenase: CCG29619, CCG29801.
(5) N-Succinyl-L-glutamate => L-Glutamate. N-Succinyl-L-glutamate + H2O <=> L-Glutamate + Succinate (R00411, EC 3.5.1.96). Catalysed by succinylglutamate desuccinylase: CCG29620, CCG29803.

## Reaction sequence 3
(1) L-Arginine => Agmatine. L-Arginine <=> Agmatine + CO2 (R00566, EC 4.1.1.19). Catalysed by arginine decarboxylase: CCG33366.
(2) Agmatine => Putrescine. Agmatine + H2O <=> Putrescine + Urea (R01157, EC 3.5.3.11). Catalysed by agmatinase: CCG33368.
(3) New starting compound: S-Adenosyl-L-methionine => S-Adenosylmethioninamine. S-Adenosyl-L-methionine + H+ <=> S-Adenosylmethioninamine + CO2 (R00178, EC 4.1.1.50). Catalysed by S-adenosylmethionine decarboxylase: CCG31699.
(4) S-Adenosylmethioninamine + Putrescine => Spermidine. S-Adenosylmethioninamine + Putrescine <=> 5'-Methylthioadenosine + Spermidine (R01920, EC 2.5.1.16). Catalysed by spermidine synthase: CCG31698.

## Reaction sequence 4
(1) L-Glutamate => L-Glutamyl 5-phosphate. ATP + L-Glutamate <=> ADP + L-Glutamyl 5-phosphate (R00239, EC 2.7.2.11). Catalysed by glutamate 5-kinase: CCG31558.
(2) L-Glutamyl 5-phosphate => L-Glutamate 5-semialdehyde. L-Glutamate 5-semialdehyde + Orthophosphate + NADP+ <=> L-Glutamyl 5-phosphate + NADPH + H+ (R03313, EC 1.2.1.41). Catalysed by glutamate-5-semialdehyde dehydrogenase: CCG31557.
(3) L-Glutamate 5-semialdehyde <=> (S)-1-Pyrroline-5-carboxylate. L-Glutamate 5-semialdehyde <=> (S)-1-Pyrroline-5-carboxylate + H2O (R03314). Non-enzymatic.
(4) (S)-1-Pyrroline-5-carboxylate <=> L-Proline. L-Proline + NADP+ <=> (S)-1-Pyrroline-5-carboxylate + NADPH + H+ (R01251, EC 1.5.1.2). Catalysed by pyrroline-5-carboxylate reductase: CCG31501.

## Reaction sequence 5
(1) L-Arginine => L-Ornithine. L-Arginine + H2O <=> L-Ornithine + Urea (R00551, EC 3.5.3.1). Catalysed by arginase: CCG29960.
(2) L-Ornithine => Putrescine. L-Ornithine <=> Putrescine + CO2 (R00670, EC 4.1.1.17). Catalysed by ornithine decarboxylase: CCG33338, CCG33488.

## Reaction sequence 6
(1) L-Proline => (S)-1-Pyrroline-5-carboxylate. L-Proline + Quinone <=> (S)-1-Pyrroline-5-carboxylate + Hydroquinone (R01253, EC 1.5.5.2). Catalysed by RHH-type transcriptional regulator, proline utilization regulon repressor / proline dehydrogenase / delta 1-pyrroline-5-carboxylate dehydrogenase: CCG30697.
(2) (S)-1-Pyrroline-5-carboxylate <=> L-Glutamate 5-semialdehyde. L-Glutamate 5-semialdehyde <=> (S)-1-Pyrroline-5-carboxylate + H2O (R03314). Non-enzymatic.
(3) L-Glutamate 5-semialdehyde => L-Glutamate. L-Glutamate 5-semialdehyde + NADP+ + H2O <=> L-Glutamate + NADPH + H+ (R13148, EC 1.2.1.88). Catalysed by RHH-type transcriptional regulator, proline utilization regulon repressor / proline dehydrogenase / delta 1-pyrroline-5-carboxylate dehydrogenase: CCG30697.

## Further reactions
- (S)-1-Pyrroline-5-carboxylate <=> L-Proline. L-Proline + NAD+ <=> (S)-1-Pyrroline-5-carboxylate + NADH + H+ (R01248, EC 1.5.1.2). Catalysed by pyrroline-5-carboxylate reductase: CCG31501.
- 4-Guanidinobutanamide => 4-Guanidinobutanoate. 4-Guanidinobutanamide + H2O <=> 4-Guanidinobutanoate + Ammonia (R03180, EC 3.5.1.4). Catalysed by amidase: CCG31957, CCG33525.
- 4-Aminobutyraldehyde => 4-Aminobutanoate. 4-Aminobutyraldehyde + NAD+ + H2O <=> 4-Aminobutanoate + NADH + H+ (R02549, EC 1.2.1.19). Catalysed by aminobutyraldehyde dehydrogenase: CCG29854.
- Putrescine => N-Acetylputrescine. Acetyl-CoA + Putrescine <=> CoA + N-Acetylputrescine (R01154, EC 2.3.1.57). Catalysed by diamine N-acetyltransferase: CCG30211.
- Putrescine => 4-Aminobutyraldehyde. Putrescine + 2-Oxoglutarate <=> 4-Aminobutyraldehyde + L-Glutamate (R01155, EC 2.6.1.82). Catalysed by putrescine aminotransferase: CCG33216.
- Putrescine => 4-Aminobutyraldehyde. Putrescine + Pyruvate <=> 4-Aminobutyraldehyde + L-Alanine (R08714, EC 2.6.1.113). Catalysed by putrescine---pyruvate transaminase: CCG33301.
- Creatinine => N-Methylhydantoin. Creatinine + H2O <=> N-Methylhydantoin + Ammonia (R02922, EC 3.5.4.21). Catalysed by cytosine/creatinine deaminase: CCG32973.
- L-Glutamate 5-semialdehyde => L-Glutamate. L-Glutamate 5-semialdehyde + NAD+ + H2O <=> L-Glutamate + NADH + H+ (R00245, EC 1.2.1.88). Catalysed by RHH-type transcriptional regulator, proline utilization regulon repressor / proline dehydrogenase / delta 1-pyrroline-5-carboxylate dehydrogenase: CCG30697.
- (S)-1-Pyrroline-5-carboxylate => L-Glutamate. (S)-1-Pyrroline-5-carboxylate + NAD+ + 2 H2O <=> L-Glutamate + NADH + H+ (R00707, EC 1.2.1.88). Catalysed by RHH-type transcriptional regulator, proline utilization regulon repressor / proline dehydrogenase / delta 1-pyrroline-5-carboxylate dehydrogenase: CCG30697.
- L-1-Pyrroline-3-hydroxy-5-carboxylate => Hydroxyproline. Hydroxyproline + NAD+ <=> L-1-Pyrroline-3-hydroxy-5-carboxylate + NADH + H+ (R03291, EC 1.5.1.2). Catalysed by pyrroline-5-carboxylate reductase: CCG31501.
- L-1-Pyrroline-3-hydroxy-5-carboxylate => Hydroxyproline. Hydroxyproline + NADP+ <=> L-1-Pyrroline-3-hydroxy-5-carboxylate + NADPH + H+ (R03293, EC 1.5.1.2). Catalysed by pyrroline-5-carboxylate reductase: CCG31501.
- L-4-Hydroxyglutamate semialdehyde => L-erythro-4-Hydroxyglutamate. L-erythro-4-Hydroxyglutamate + NADH + H+ <=> L-4-Hydroxyglutamate semialdehyde + NAD+ + H2O (R05051, EC 1.2.1.88). Catalysed by RHH-type transcriptional regulator, proline utilization regulon repressor / proline dehydrogenase / delta 1-pyrroline-5-carboxylate dehydrogenase: CCG30697.
- L-erythro-4-Hydroxyglutamate => (4R)-4-Hydroxy-2-oxoglutarate. L-erythro-4-Hydroxyglutamate + 2-Oxoglutarate <=> (4R)-4-Hydroxy-2-oxoglutarate + L-Glutamate (R05052, EC 2.6.1.1). Catalysed by aspartate aminotransferase: CCG30913.
- L-1-Pyrroline-3-hydroxy-5-carboxylate => L-erythro-4-Hydroxyglutamate. L-1-Pyrroline-3-hydroxy-5-carboxylate + NAD+ + 2 H2O <=> L-erythro-4-Hydroxyglutamate + NADH + H+ (R04444, EC 1.2.1.88). Catalysed by RHH-type transcriptional regulator, proline utilization regulon repressor / proline dehydrogenase / delta 1-pyrroline-5-carboxylate dehydrogenase: CCG30697.
- L-1-Pyrroline-3-hydroxy-5-carboxylate => L-erythro-4-Hydroxyglutamate. L-1-Pyrroline-3-hydroxy-5-carboxylate + NADP+ + 2 H2O <=> L-erythro-4-Hydroxyglutamate + NADPH + H+ (R04445, EC 1.2.1.88). Catalysed by RHH-type transcriptional regulator, proline utilization regulon repressor / proline dehydrogenase / delta 1-pyrroline-5-carboxylate dehydrogenase: CCG30697.

## Compounds on the reference map, across all species
Peptide; S-Adenosyl-L-methionine; Pyruvate; L-Glutamate; Glyoxylate; L-Arginine; L-Ornithine; Urea; Putrescine; L-Proline; Agmatine; Sarcosine; p-Coumaroyl-CoA; Creatine; Spermidine; 4-Aminobutanoate; Feruloyl-CoA; 5-Aminopentanoate; N-Carbamoylputrescine; L-Aspartate 4-semialdehyde; Nitric oxide; 4-Aminobutyraldehyde; Guanidinoacetate; Spermine; D-Proline; Creatinine; Homocarnosine; 1,3-Diaminopropane; 4-Guanidinobutanoate; N-Carbamoylsarcosine; 5-Amino-2-oxopentanoic acid; S-Adenosylmethioninamine; Hydroxyproline; L-Glutamate 5-semialdehyde; N-Acetyl-L-glutamate 5-semialdehyde; Nopaline; Phosphocreatine; N-Methylhydantoin; 4-Guanidinobutanal; N-Acetylputrescine; 4-Acetamidobutanoate; 4-Guanidinobutanamide; Phosphoguanidinoacetate; L-Glutamyl 5-phosphate; N2-Succinyl-L-arginine; Norspermidine; N2-Succinyl-L-ornithine; 1-Pyrroline-2-carboxylate; 5-Guanidino-2-oxopentanoate; (S)-1-Pyrroline-5-carboxylate; Octopine; L-1-Pyrroline-3-hydroxy-5-carboxylate; trans-3-Hydroxy-L-proline; N-Succinyl-L-glutamate; N-Succinyl-L-glutamate 5-semialdehyde; N(omega)-Hydroxyarginine; N4-Acetylaminobutanal; L-4-Hydroxyglutamate semialdehyde; L-Arginine phosphate; (4R)-4-Hydroxy-2-oxoglutarate; L-erythro-4-Hydroxyglutamate; Feruloylputrescine; gamma-L-Glutamylputrescine; gamma-Glutamyl-gamma-aminobutyraldehyde; 4-(L-gamma-Glutamylamino)butanoate; Carboxyspermidine; Carboxynorspermidine; p-Coumaroylputrescine; cis-3-Hydroxy-L-proline

The pathway described above: Arginine and proline metabolism - Klebsiella aerogenes EA1509E
KEGG pathway ear00330
Class: Metabolism > Amino acid metabolism

## Modules complete in this genome
- Polyamine biosynthesis, arginine => ornithine => putrescine (M00134)
- Polyamine biosynthesis, arginine => agmatine => putrescine => spermidine (M00133)
- GABA biosynthesis, prokaryotes, putrescine => GABA (M00136)
- Proline biosynthesis, glutamate => proline (M00015)
- Arginine succinyltransferase pathway, arginine => glutamate (M00879)
- Proline degradation, proline => glutamate (M00970)

## Related pathways
- Citrate cycle (TCA cycle); Arginine biosynthesis; Alanine, aspartate and glutamate metabolism; Glycine, serine and threonine metabolism; Cysteine and methionine metabolism; Lysine degradation; beta-Alanine metabolism; D-Amino acid metabolism; Glutathione metabolism; Glyoxylate and dicarboxylate metabolism; Butanoate metabolism; Pantothenate and CoA biosynthesis
